Alternate Carbon, Ascorbate and Aldarate Metabolism in an organism or community that the file does not name
Subsystem of SRR9222072.asm1 (Gibbons-Lab/2021_microbiome_course_data), a genome-scale metabolic model of an organism or community that the file does not name. It holds 3 reactions and 1 gene.
The model file names no subsystems; reactions are grouped by the subsystem or pathway that their identifiers have in BiGG, VMH, KEGG or MetaCyc, so a group may be only a fragment of its pathway.

1. 2 5 diketo D gluconate reductase (DKGLCNR3)
   2,5-diketo-D-gluconate + H+ + NADPH -> 2-Dehydro-D-gluconate + NADP+  (cytosol)
   Genes: k79_104_176

2. Ketoglutarate semialdehyde dehydrogenase (DOPDH)
   2 5 Dioxopentanoate + H2O + NADP+ <-> 2-Oxoglutarate + 2 H+ + NADPH  (cytosol)

3. Glucoronate dehydrogenase (GLCURDH)
   D-Glucuronate + H2O + NAD+ <-> D-Glucarate + 2 H+ + NADH  (cytosol)